# Terpenoid backbone biosynthesis - Francisella philomiragia subsp. philomiragia ATCC 25015 O#319L
KEGG pathway fpt00900
Organism: Francisella philomiragia subsp. philomiragia ATCC 25015 O#319L (Prokaryotes > Bacteria > other Gammaproteobacteria > Francisella)
Genes are placed on KEGG's reference pathway by orthology. The organism may not use every step.
Class: Metabolism > Metabolism of terpenoids and polyketides

[C5 isoprenoid biosynthesis, non-mevalonate pathway (module M00096, partly present)]
1. D-Glyceraldehyde 3-phosphate + Pyruvate <=> 1-Deoxy-D-xylulose 5-phosphate. Pyruvate + D-Glyceraldehyde 3-phosphate <=> 1-Deoxy-D-xylulose 5-phosphate + CO2 (R05636, EC 2.2.1.7). Catalysed by 1-deoxy-D-xylulose-5-phosphate synthase: dxs (BZ13_276).
2. 1-Deoxy-D-xylulose 5-phosphate => 2-C-Methyl-D-erythritol 4-phosphate. 2-C-Methyl-D-erythritol 4-phosphate + NADP+ <=> 1-Deoxy-D-xylulose 5-phosphate + NADPH + H+ (R05688, EC 1.1.1.267). Catalysed by 1-deoxy-D-xylulose-5-phosphate reductoisomerase: dxr (BZ13_811).
3. 2-C-Methyl-D-erythritol 4-phosphate => 4-(Cytidine 5'-diphospho)-2-C-methyl-D-erythritol. 2-C-Methyl-D-erythritol 4-phosphate + CTP <=> 4-(Cytidine 5'-diphospho)-2-C-methyl-D-erythritol + Diphosphate (R05633, EC 2.7.7.60). Catalysed by 2-C-methyl-D-erythritol 4-phosphate cytidylyltransferase: ispD (BZ13_1857).
4. 4-(Cytidine 5'-diphospho)-2-C-methyl-D-erythritol => 2-Phospho-4-(cytidine 5'-diphospho)-2-C-methyl-D-erythritol. 4-(Cytidine 5'-diphospho)-2-C-methyl-D-erythritol + ATP <=> 2-Phospho-4-(cytidine 5'-diphospho)-2-C-methyl-D-erythritol + ADP (R05634, EC 2.7.1.148). Catalysed by 4-diphosphocytidyl-2-C-methyl-D-erythritol kinase: ispE (BZ13_1348).
5. 2-Phospho-4-(cytidine 5'-diphospho)-2-C-methyl-D-erythritol => 2-C-Methyl-D-erythritol 2,4-cyclodiphosphate. 2-Phospho-4-(cytidine 5'-diphospho)-2-C-methyl-D-erythritol <=> 2-C-Methyl-D-erythritol 2,4-cyclodiphosphate + CMP (R05637, EC 4.6.1.12). Catalysed by 2-C-methyl-D-erythritol 2,4-cyclodiphosphate synthase: ispF (BZ13_484).
6. 2-C-Methyl-D-erythritol 2,4-cyclodiphosphate => 1-Hydroxy-2-methyl-2-butenyl 4-diphosphate. 2-C-Methyl-D-erythritol 2,4-cyclodiphosphate + 2 Reduced ferredoxin <=> 1-Hydroxy-2-methyl-2-butenyl 4-diphosphate + H2O + 2 Oxidized ferredoxin (R08689, EC 1.17.7.1). Catalysed by (E)-4-hydroxy-3-methylbut-2-enyl-diphosphate synthase: ispG (BZ13_69). Alternatively: 1-Hydroxy-2-methyl-2-butenyl 4-diphosphate + H2O + Oxidized flavodoxin <=> 2-C-Methyl-D-erythritol 2,4-cyclodiphosphate + Reduced flavodoxin (R10859, EC 1.17.7.3). Catalysed by (E)-4-hydroxy-3-methylbut-2-enyl-diphosphate synthase: ispG.
7. 1-Hydroxy-2-methyl-2-butenyl 4-diphosphate => Isopentenyl diphosphate. 1-Hydroxy-2-methyl-2-butenyl 4-diphosphate + 2 Reduced ferredoxin + 2 H+ <=> Isopentenyl diphosphate + 2 Oxidized ferredoxin + H2O (R05884, EC 1.17.7.4). Catalysed by 4-hydroxy-3-methylbut-2-en-1-yl diphosphate reductase: ispH (BZ13_1560).
8. Isopentenyl diphosphate <=> Dimethylallyl diphosphate. Reaction R01123. No gene is listed for this step.

[C10-C20 isoprenoid biosynthesis, bacteria (module M00364, partly present)]
1. Dimethylallyl diphosphate + Isopentenyl diphosphate => Geranyl diphosphate. Dimethylallyl diphosphate + Isopentenyl diphosphate <=> Diphosphate + Geranyl diphosphate (R01658, EC 2.5.1.1). Catalysed by farnesyl diphosphate synthase: BZ13_800.
2. Geranyl diphosphate + Isopentenyl diphosphate => trans,trans-Farnesyl diphosphate. Geranyl diphosphate + Isopentenyl diphosphate <=> Diphosphate + trans,trans-Farnesyl diphosphate (R02003, EC 2.5.1.10). Catalysed by farnesyl diphosphate synthase: BZ13_800.
3. trans,trans-Farnesyl diphosphate + Isopentenyl diphosphate => Geranylgeranyl diphosphate. Reaction R02061. No gene is listed for this step.

[Further reactions]
  1-Hydroxy-2-methyl-2-butenyl 4-diphosphate => Dimethylallyl diphosphate. Dimethylallyl diphosphate + 2 Oxidized ferredoxin + H2O <=> 1-Hydroxy-2-methyl-2-butenyl 4-diphosphate + 2 Reduced ferredoxin + 2 H+ (R08210, EC 1.17.7.4). Catalysed by 4-hydroxy-3-methylbut-2-en-1-yl diphosphate reductase: ispH.
  trans,trans-Farnesyl diphosphate => di-trans,poly-cis-Undecaprenyl diphosphate. trans,trans-Farnesyl diphosphate + 8 Isopentenyl diphosphate <=> di-trans,poly-cis-Undecaprenyl diphosphate + 8 Diphosphate (R06447, EC 2.5.1.31). Catalysed by undecaprenyl diphosphate synthase: uppS (BZ13_1431).
  trans,trans-Farnesyl diphosphate => all-trans-Octaprenyl diphosphate. trans,trans-Farnesyl diphosphate + 5 Isopentenyl diphosphate <=> all-trans-Octaprenyl diphosphate + 5 Diphosphate (R09248, EC 2.5.1.90). Catalysed by octaprenyl-diphosphate synthase: BZ13_299.
